Vitamin B6 metabolism in Cutibacterium acnes C1
Subsystem of 1234380.3 (emmamglass/Bacterial_Pathogens_GENRE_Database), a genome-scale metabolic model of Cutibacterium acnes C1. It holds 9 reactions and 8 genes.
The model file names no subsystems; reactions are grouped by the subsystem or pathway that their identifiers have in BiGG, VMH, KEGG or MetaCyc, so a group may be only a fragment of its pathway.
Identifiers like pac:PPA0555 are KEGG genes, often of other species, which seem to stand in for this genome's matching genes.

1. PYRIDOXINE-4-DEHYDROGENASE-RXN (rxn38275_c), EC 1.1.1.65
   Pyridoxol + NADP <=> Pyridoxal + NADPH + H+  (cytosol)
   Genes: pac:PPA0555 or thg:TCELL_1034

2. Rxnbwi-11.D (rxn38691_c), EC 2.7.1.35
   ATP + Pyridoxal <=> ADP + Pyridoxal phosphate + H+  (cytosol)
   Genes: pacc:PAC1_08815

3. R07456 (rxn15678_c)
   Pyridoxal phosphate + L-Glutamate => Glyceraldehyde3-phosphate + L-Glutamine + D-Ribulose5-phosphate  (cytosol)
   Genes: pacn:TIA1EST1_04745 or pac:PPA0966

4. O-Phospho-4-hydroxy-L-threonine:2-oxoglutarate aminotransferase (rxn03445_c), EC 2.6.1.52
   4-(Phosphonooxy)-threonine + 2-Oxoglutarate <=> 2-Oxo-3-hydroxy-4-phosphobutanoate + L-Glutamate  (cytosol)
   Genes: pak:HMPREF0675_3526

5. O-Phospho-4-hydroxy-L-threonine phospho-lyase (adding water) (rxn03446_c), EC 4.2.3.1
   H2O + 4-(Phosphonooxy)-threonine => 4-Hydroxy-L-threonine + Phosphate  (cytosol)
   Genes: pak:HMPREF0675_4320

6. NAD-dependent threonine 4-phosphate dehydrogenase (rxn03951_c), EC 1.1.1.262
   NAD + 4-(Phosphonooxy)-threonine <=> 2-Amino-3-oxo-4-phosphonooxybutyrate + NADH + H+  (cytosol)
   Genes: rhj:HZY79_12550

7. rxn05116 (rxn05116_c)
   H+ + 2-Amino-3-oxo-4-phosphonooxybutyrate => 3-Amino-2-oxopropyl phosphate + CO2  (cytosol)
   Genes: rhj:HZY79_12550

8. 2.7.1.35 (Plastidal) (rxn38692_c), EC 2.7.1.-
   ATP + Pyridoxol <=> Pyridoxine phosphate + ADP + H+  (cytosol)
   Genes: pacc:PAC1_08815

9. 2.7.1.35 (Plastidal) (rxn38694_c)
   PM + ATP <=> Pyridoxamine phosphate + ADP + H+  (cytosol)
   Genes: pacc:PAC1_08815